One subsystem of filtered-Reactions.tbl (DriesClose/Validation-PaRMMoSaHN), a genome-scale metabolic model of an organism or community that the file does not name: 38 reactions and 19 genes.

1. ATP phosphohydrolase (protein-secreting), EC 7.1.2.2, 3.6.3.14
   H2O + ATP => Phosphate + H+ + ADP  (cytosol)
   Genes: (MAHDIM_10025 and MAHDIM_10035) or MAHDIM_01930 or MAHDIM_01935 or MAHDIM_02195 or MAHDIM_02200 or MAHDIM_04295 or MAHDIM_04320 or MAHDIM_05785 or MAHDIM_05940 or MAHDIM_07255 or MAHDIM_07260 or MAHDIM_09680 or MAHDIM_09685 or MAHDIM_10005 or MAHDIM_10190
   KEGG R00086; MetaNetX MNXR96131

2. UDP phosphohydrolase, EC 3.6.1.6
   H2O + UDP => Phosphate + 2 H+ + UMP  (cytosol)
   Genes: MAHDIM_05940
   KEGG R00155; MetaNetX MNXR101931

3. Uridine 5'-monophosphate phosphohydrolase, EC 3.1.3.5
   H2O + UMP => Phosphate + Uridine  (cytosol)
   Genes: MAHDIM_06510 or MAHDIM_08245
   KEGG R00963; MetaNetX MNXR102032

4. UTP phosphohydrolase, EC 3.6.1.15
   H2O + UTP => Phosphate + H+ + UDP  (cytosol)
   Genes: MAHDIM_05940
   KEGG R00159; MetaNetX MNXR101933

5. Adenosine 5'-monophosphate phosphohydrolase, EC 3.1.3.5
   H2O + AMP => Phosphate + Adenosine  (cytosol)
   Genes: MAHDIM_06510 or MAHDIM_08245
   KEGG R00183; MetaNetX MNXR102037

6. GDP phosphohydrolase, EC 3.6.1.6
   H2O + GDP => Phosphate + 2 H+ + GMP  (cytosol)
   Genes: MAHDIM_05940
   KEGG R00328; MetaNetX MNXR101928

7. Guanosine 5'-monophosphate phosphohydrolase, EC 3.1.3.5
   H2O + GMP => Phosphate + Guanosine  (cytosol)
   Genes: MAHDIM_06510 or MAHDIM_08245
   KEGG R01227; MetaNetX MNXR100381

8. GTP phosphohydrolase (vesicle-releasing), EC 3.6.1.15
   H2O + GTP => Phosphate + H+ + GDP  (cytosol)
   Genes: MAHDIM_05940
   KEGG R00335; MetaNetX MNXR102043

9. Cytidine-5'-monophosphate phosphohydrolase, EC 3.1.3.5
   H2O + CMP => Phosphate + Cytidine  (cytosol)
   Genes: MAHDIM_06510 or MAHDIM_08245
   KEGG R00511; MetaNetX MNXR102034

10. UTP:ammonia ligase(ADP-forming), EC 6.3.4.2
   ATP + NH3 + UTP => Phosphate + 2 H+ + ADP + CTP  (cytosol)
   Genes: MAHDIM_02845
   KEGG R00571; MetaNetX MNXR96944

11. CTP phosphohydrolase, EC 3.6.1.15
   H2O + CTP => Phosphate + H+ + CDP  (cytosol)
   Genes: MAHDIM_05940
   KEGG R00569; MetaNetX MNXR102045

12. CDP phosphohydrolase, EC 3.6.1.6
   H2O + CDP => Phosphate + 2 H+ + CMP  (cytosol)
   Genes: MAHDIM_05940
   KEGG R00514; MetaNetX MNXR96559

13. UTP:L-glutamine amido-ligase (ADP-forming), EC 6.3.4.2
   H2O + ATP + L-Glutamine + UTP => Phosphate + 2 H+ + ADP + L-Glutamate + CTP  (cytosol)
   Genes: MAHDIM_02845
   KEGG R00573; MetaNetX MNXR96945

14. Thiamin diphosphate phosphohydrolase, EC 3.6.1.15
   H2O + TPP => Phosphate + 2 H+ + Thiamine phosphate  (cytosol)
   Genes: MAHDIM_05940
   KEGG R00615; MetaNetX MNXR104756

15. ITP phosphohydrolase, EC 3.6.1.15
   H2O + ITP => Phosphate + H+ + IDP  (cytosol)
   Genes: MAHDIM_05940
   KEGG R00719; MetaNetX MNXR100892

16. IDP phosphohydrolase, EC 3.6.1.6
   H2O + IDP => Phosphate + 2 H+ + IMP  (cytosol)
   Genes: MAHDIM_05940
   KEGG R00961; MetaNetX MNXR100807

17. Inosine 5'-monophosphate phosphohydrolase, EC 3.1.3.5
   H2O + IMP => Phosphate + Inosine  (cytosol)
   Genes: MAHDIM_06510 or MAHDIM_08245
   KEGG R01126; MetaNetX MNXR102030

18. 2'-Deoxyadenosine 5'-monophosphate phosphohydrolase, EC 3.1.3.5
   H2O + dAMP => Phosphate + Deoxyadenosine  (cytosol)
   Genes: MAHDIM_06510 or MAHDIM_08245
   KEGG R02088; MetaNetX MNXR102036

19. 2'-Deoxyuridine 5'-monophosphate phosphohydrolase, EC 3.1.3.5
   H2O + dUMP => Phosphate + Deoxyuridine  (cytosol)
   Genes: MAHDIM_06510 or MAHDIM_08245
   KEGG R02102; MetaNetX MNXR102028

20. NTP phosphohydrolase, EC 3.6.1.15
   H2O + NTP => Phosphate + H+ + NDP  (cytosol)
   Genes: MAHDIM_05940
   KEGG R02319; MetaNetX MNXR107440

21. Nicotinamide ribonucleotide phosphohydrolase, EC 3.1.3.5
   H2O + Nicotinamide ribonucleotide => Phosphate + N-Ribosylnicotinamide  (cytosol)
   Genes: MAHDIM_06510 or MAHDIM_08245
   KEGG R02323; MetaNetX MNXR101970

22. dUTP nucleotidohydrolase, EC 3.6.1.15
   H2O + dUTP => Phosphate + H+ + dUDP  (cytosol)
   Genes: MAHDIM_05940
   KEGG R02330; MetaNetX MNXR102047

23. Xanthosine 5'-phosphate phosphohydrolase, EC 3.1.3.5
   H2O + XMP => Phosphate + Xanthosine  (cytosol)
   Genes: MAHDIM_06510 or MAHDIM_08245
   KEGG R02719; MetaNetX MNXR102029

24. Nicotinate D-ribonucleotide phosphohydrolase, EC 3.1.3.5
   H2O + Nicotinate ribonucleotide => Phosphate + Nicotinate D-ribonucleoside  (cytosol)
   Genes: MAHDIM_06510 or MAHDIM_08245
   KEGG R03346; MetaNetX MNXR102027

25. 5'-ribonucleotide phosphohydrolase, EC 3.1.3.5
   H2O + 5'-Ribonucleotide => Phosphate + H+ + Ribonucleoside  (cytosol)
   Genes: MAHDIM_06510 or MAHDIM_08245
   KEGG R07297; MetaNetX MNXR110972

26. 5'-nucleotidase (dIMP), EC 3.1.3.5
   H2O + dIMP => Phosphate + Deoxyinosine  (cytosol)
   Genes: MAHDIM_06510 or MAHDIM_08245

27. nucleoside-triphosphatase (dITP), EC 3.6.1.15
   H2O + dITP => Phosphate + H+ + dIDP  (cytosol)
   Genes: MAHDIM_05940

28. nucleoside-triphosphatase (XTP), EC 3.6.1.15
   H2O + XTP => Phosphate + H+ + XDP  (cytosol)
   Genes: MAHDIM_05940
   MetaNetX MNXR102041

29. nucleoside triphosphate phosphohydrolase, EC 3.6.1.15
   H2O + dGTP => Phosphate + H+ + dGDP  (cytosol)
   Genes: MAHDIM_05940
   MetaNetX MNXR102044

30. NDPase, EC 3.6.1.6
   H2O + dGDP => Phosphate + 2 H+ + dGMP  (cytosol)
   Genes: MAHDIM_05940
   MetaNetX MNXR101929

31. 2'-Deoxyguanosine 5'-monophosphate phosphohydrolase, EC 3.1.3.5
   H2O + dGMP => Phosphate + Deoxyguanosine  (cytosol)
   Genes: MAHDIM_06510 or MAHDIM_08245
   KEGG R01968; MetaNetX MNXR102038

32. nucleoside triphosphate phosphohydrolase, EC 3.6.1.15
   H2O + dATP => Phosphate + H+ + dADP  (cytosol)
   Genes: MAHDIM_05940
   MetaNetX MNXR102042

33. nucleoside triphosphate phosphohydrolase, EC 3.6.1.15
   H2O + dCTP => Phosphate + H+ + dCDP  (cytosol)
   Genes: MAHDIM_05940
   MetaNetX MNXR102046

34. dCDP nucleotidohydrolase, EC 3.6.1.6
   H2O + dCDP => Phosphate + 2 H+ + dCMP  (cytosol)
   Genes: MAHDIM_05940
   KEGG R01667; MetaNetX MNXR101930

35. 2'-Deoxycytidine 5'-monophosphate phosphohydrolase, EC 3.1.3.5
   H2O + dCMP => Phosphate + Deoxycytidine  (cytosol)
   Genes: MAHDIM_06510 or MAHDIM_08245
   KEGG R01664; MetaNetX MNXR102033

36. NUCLEOSIDE-TRIPHOSPHATASE-RXN, EC 3.6.1.15
   H2O + TTP => Phosphate + H+ + dTDP  (cytosol)
   Genes: MAHDIM_05940

37. dTDP phosphohydrolase, EC 3.6.1.6
   H2O + dTDP => Phosphate + 2 H+ + dTMP  (cytosol)
   Genes: MAHDIM_05940
   KEGG R02092; MetaNetX MNXR97807

38. Thymidylate 5'-phosphohydrolase, EC 3.1.3.5
   H2O + dTMP => Phosphate + Thymidine  (cytosol)
   Genes: MAHDIM_06510 or MAHDIM_08245
   KEGG R01569; MetaNetX MNXR102035

Genes: MAHDIM_10025, MAHDIM_10035, MAHDIM_01930, MAHDIM_01935, MAHDIM_02195, MAHDIM_02200, MAHDIM_04295, MAHDIM_04320, MAHDIM_05785, MAHDIM_05940, MAHDIM_07255, MAHDIM_07260, MAHDIM_09680, MAHDIM_09685, MAHDIM_10005, MAHDIM_10190, MAHDIM_06510, MAHDIM_08245, MAHDIM_02845

Subsystem: UTP and CTP dephosphorylation I